One subsystem of Published model iBsu1103, a genome-scale metabolic model of an organism that the file does not name: 4 reactions and 3 genes.
The model file names no subsystems; reactions are grouped by the subsystem or pathway that their identifiers have in BiGG, VMH, KEGG or MetaCyc, so a group may be only a fragment of its pathway.

1. D-galactarate hydro-lyase, EC 4.2.1.42
   D-Mucic acid => H2O + 5-Dehydro-4-deoxy-D-glucarate  (cytosol)
   Genes: peg.252 [peg_DOT_252]

2. 5-Dehydro-4-deoxy-D-glucarate hydro-lyase (decarboxylating), EC 4.2.1.41
   H+ + 5-Dehydro-4-deoxy-D-glucarate => H2O + CO2 + 2,5-Dioxopentanoate  (cytosol)
   Genes: peg.247 [peg_DOT_247]

3. D-glucarate hydro-lyase, EC 4.2.1.40
   D-Glucarate => H2O + 2-Dehydro-3-deoxy-D-glucarate  (cytosol)
   Genes: peg.250 [peg_DOT_250]

4. D-Glucarate hydro-lyase, EC 4.2.1.40
   D-Glucarate => H2O + 5-Dehydro-4-deoxy-D-glucarate  (cytosol)
   Genes: peg.250 [peg_DOT_250]

Subsystem: Ascorbate and aldarate metabolism